AGORA2 Porphyromonadaceae nov ERR2221365: Thiamine metabolism
Organism: Porphyromonadaceae nov ERR2221365
7 reactions and 6 genes.
Reactions are grouped by the subsystem they have in other AGORA2 strains.

1. 4-amino-5-hydroxymethyl-2-methylpyrimidine synthetase
   5-amino-1-(5-phospho-D-ribosyl)imidazole + H2O -> 4-Amino-5-hydroxymethyl-2-methylpyrimidine + glycolaldehyde + 0.5 O2 + phosphate  (cytoplasm)
   Genes: ERR2221365.contigs.RAST.CDS.2610

2. hydroxymethylpyrimidine kinase (ATP), EC 2.7.1.49
   4-Amino-5-hydroxymethyl-2-methylpyrimidine + ATP -> 4-Amino-2-methyl-5-phosphomethylpyrimidine + ADP + H+  (cytoplasm)
   Genes: ERR2221365.contigs.RAST.CDS.2615

3. phosphomethylpyrimidine kinase, EC 2.7.4.7
   4-Amino-2-methyl-5-phosphomethylpyrimidine + ATP -> 2-Methyl-4-amino-5-hydroxymethylpyrimidine diphosphate + ADP  (cytoplasm)
   Genes: ERR2221365.contigs.RAST.CDS.2615

4. thiamine-phosphate diphosphorylase, EC 2.5.1.3
   2-Methyl-4-amino-5-hydroxymethylpyrimidine diphosphate + 4-Methyl-5-(2-phosphoethyl)-thiazole + H+ -> Diphosphate + Thiamin monophosphate  (cytoplasm)
   Genes: ERR2221365.contigs.RAST.CDS.2612

5. thiamine-phosphate kinase, EC 2.7.4.16
   ATP + Thiamin monophosphate -> ADP + Thiamine diphosphate  (cytoplasm)
   Genes: ERR2221365.contigs.RAST.CDS.2680

6. 4-amino-2-methyl-5-phosphomethylpyrimidine synthetase
   5-amino-1-(5-phospho-D-ribosyl)imidazole + H2O + NAD+ -> 4-Amino-2-methyl-5-phosphomethylpyrimidine + 2 Formate + 3 H+ + NADH  (cytoplasm)

7. thiazole phosphate synthesis
   ATP + L-cysteine + 1-deoxy-D-xylulose 5-phosphate + L-tyrosine -> 4-Hydroxy-benzyl alcohol + 4-Methyl-5-(2-phosphoethyl)-thiazole + L-alanine + AMP + CO2 + H2O + H+ + Diphosphate  (cytoplasm)
   Genes: unknown genes and ERR2221365.contigs.RAST.CDS.2608 and ERR2221365.contigs.RAST.CDS.2611 and unknown gene

Genes: ERR2221365.contigs.RAST.CDS.2610, ERR2221365.contigs.RAST.CDS.2615, ERR2221365.contigs.RAST.CDS.2608, ERR2221365.contigs.RAST.CDS.2611, ERR2221365.contigs.RAST.CDS.2680, ERR2221365.contigs.RAST.CDS.2612